A KEGG organism pathway
Organism: Streptococcus thermophilus JIM 8232 (Prokaryotes > Bacteria > Bacilli > Streptococcus)
Projected from a reference pathway through KEGG orthologs, so not all of it need apply to this organism.
Only part of this genome's gene assignments is listed here.

## Genes
- STH8232_1905: hypothetical protein [K02424]
- lysS-1 (STH8232_1711): RNA polymerase primary sigma factor [K03086]

The pathway described above: Flagellar assembly - Streptococcus thermophilus JIM 8232
KEGG pathway stu02040
Class: Cellular Processes > Cell motility
